GCA_001729785.1 (dienerlab/2026_strain_course): ethanol degradation I
Organism: an organism or community that the file does not name
20 reactions and 11 genes.

1. Ethanol:NAD+ oxidoreductase, EC 1.1.1.1
   NAD + Ethanol ⇌ H+ + NADH + Acetaldehyde  (cytosol)
   Genes: CP017183_1_1152 or CP017183_1_2085 or CP017183_1_2221 or CP017183_1_2424 or CP017183_1_4234

2. acetaldehyde:NAD+ oxidoreductase (CoA-acetylating), EC 1.2.1.10
   NAD + CoA + Acetaldehyde ⇌ H+ + NADH + Acetyl-CoA  (cytosol)
   Genes: CP017183_1_2424

3. Glycerol:NAD+ oxidoreductase, EC 1.1.1.1
   NAD + Glycerol ⇌ H+ + NADH + D-Glyceraldehyde  (cytosol)
   Genes: CP017183_1_1152 or CP017183_1_2085 or CP017183_1_2157 or CP017183_1_2160 or CP017183_1_2221 or CP017183_1_2424 or CP017183_1_3032 or CP017183_1_3636 or CP017183_1_3647 or CP017183_1_4234 or CP017183_1_813

4. butanal:NAD+ oxidoreductase (CoA-acylating), EC 1.2.1.10
   NAD + CoA + Butanal ⇌ H+ + NADH + Butyryl-CoA  (cytosol)
   Genes: CP017183_1_2424

5. Retinol:NAD+ oxidoreductase, EC 1.1.1.1
   NAD + Retinol ⇌ H+ + NADH + Retinal  (cytosol)
   Genes: CP017183_1_1152 or CP017183_1_2085 or CP017183_1_2221 or CP017183_1_2424 or CP017183_1_4234

6. (R)-Mevalonate:NAD+ oxidoreductase, EC 1.1.1.1
   NADH + Mevaldate → NAD + Mevalonic acid  (cytosol)
   Genes: CP017183_1_1152 or CP017183_1_2085 or CP017183_1_2221 or CP017183_1_2424 or CP017183_1_4234

7. Propane-1,3-diol:NAD+ 1-oxidoreductase, EC 1.1.1.1
   H+ + NADH + Propanal ⇌ NAD + Optal  (cytosol)
   Genes: CP017183_1_1152 or CP017183_1_2085 or CP017183_1_2221 or CP017183_1_2424 or CP017183_1_4234

8. Phenylethylalcohol:NAD+ oxidoreductase, EC 1.1.1.1
   NAD + 2-phenylethanol ⇌ H+ + NADH + alpha-Tolualdehyde  (cytosol)
   Genes: CP017183_1_1152 or CP017183_1_2085 or CP017183_1_2221 or CP017183_1_2424 or CP017183_1_4234

9. 4-Hydroxyphenylethanol:NAD+ oxidoreductase, EC 1.1.1.1
   NAD + Tyrosol ⇌ H+ + NADH + 4-Hydroxyphenylacetaldehyde  (cytosol)
   Genes: CP017183_1_1152 or CP017183_1_2085 or CP017183_1_2221 or CP017183_1_2424 or CP017183_1_4234

10. rxn03282, EC 1.1.1.1
   NAD + 5beta-Cholestane-3alpha,7alpha,26-triol ⇌ H+ + NADH + 3alpha,7alpha-Dihydroxy-5beta-cholestan-26-al  (cytosol)
   Genes: CP017183_1_1152 or CP017183_1_2085 or CP017183_1_2221 or CP017183_1_2424 or CP017183_1_4234

11. 3,4-Dihydroxyphenylethyleneglycol:NAD+ oxidoreductase, EC 1.1.1.1
   NAD + 3,4-Dihydroxyphenylethyleneglycol ⇌ H+ + NADH + 3,4-Dihydroxymandelaldehyde  (cytosol)
   Genes: CP017183_1_1152 or CP017183_1_2085 or CP017183_1_2221 or CP017183_1_2424 or CP017183_1_4234

12. 3-Methylbutanol:NAD(P) oxidoreductase, EC 1.1.1.1
   NAD + Isoamyl alcohol ⇌ H+ + NADH + 3-Methylbutanal  (cytosol)
   Genes: CP017183_1_1152 or CP017183_1_2085 or CP017183_1_2221 or CP017183_1_2424 or CP017183_1_4234

13. 1-hydroxymethylnaphthalene:NAD+ oxidoreductase, EC 1.1.1.1
   NAD + 1-Naphthalenemethanol ⇌ H+ + NADH + 1-Naphthaldehyde  (cytosol)
   Genes: CP017183_1_1152 or CP017183_1_2085 or CP017183_1_2221 or CP017183_1_2424 or CP017183_1_4234

14. (2-naphthyl)methanol:NAD+ oxidoreductase, EC 1.1.1.1
   NAD + (2-Naphthyl)methanol ⇌ H+ + NADH + 2-Naphthaldehyde  (cytosol)
   Genes: CP017183_1_1152 or CP017183_1_2085 or CP017183_1_2221 or CP017183_1_2424 or CP017183_1_4234

15. Trichloroethanol:NAD+ oxidoreductase, EC 1.1.1.1
   H+ + NADH + Chloral hydrate → H2O + NAD + Trichloroethanol  (cytosol)
   Genes: CP017183_1_1152 or CP017183_1_2085 or CP017183_1_2221 or CP017183_1_2424 or CP017183_1_4234

16. alcophosphamide:NAD+ oxidoreductase, EC 1.1.1.1
   H+ + NADH + Aldophosphamide ⇌ NAD + Alcophosphamide  (cytosol)
   Genes: CP017183_1_1152 or CP017183_1_2085 or CP017183_1_2221 or CP017183_1_2424 or CP017183_1_4234

17. 2-phenyl-1,3-propanediol monocarbamate:NAD+ oxidoreductase, EC 1.1.1.1
   NAD + 2-Phenyl-1,3-propanediol monocarbamate ⇌ H+ + NADH + 3-Carbamoyl-2-phenylpropionaldehyde  (cytosol)
   Genes: CP017183_1_1152 or CP017183_1_2085 or CP017183_1_2221 or CP017183_1_2424 or CP017183_1_4234

18. 4-hydroxy-5-phenyltetrahydro-1,3-oxazin-2-one:NAD+ oxidoreductase, EC 1.1.1.1
   NAD + 4-Hydroxy-5-phenyltetrahydro-1,3-oxazin-2-one ⇌ H+ + NADH + 5-Phenyl-1,3-oxazinane-2,4-dione  (cytosol)
   Genes: CP017183_1_1152 or CP017183_1_2085 or CP017183_1_2221 or CP017183_1_2424 or CP017183_1_4234

19. trans-3-Chloro-2-propene-1-ol:NAD+ oxidoreductase, EC 1.1.1.1
   NAD + trans-3-Chloro-2-propene-1-ol ⇌ H+ + NADH + 3-Chloroallyl aldehyde  (cytosol)
   Genes: CP017183_1_1152 or CP017183_1_2085 or CP017183_1_2221 or CP017183_1_2424 or CP017183_1_4234

20. cis-3-Chloro-2-propene-1-ol:NAD+ oxidoreductase, EC 1.1.1.1
   NAD + cis-3-Chloro-2-propene-1-ol ⇌ H+ + NADH + cis-3-Chloroallyl aldehyde  (cytosol)
   Genes: CP017183_1_1152 or CP017183_1_2085 or CP017183_1_2221 or CP017183_1_2424 or CP017183_1_4234

Genes: CP017183_1_2424, CP017183_1_1152, CP017183_1_2085, CP017183_1_2221, CP017183_1_4234, CP017183_1_2157, CP017183_1_2160, CP017183_1_3032, CP017183_1_3636, CP017183_1_3647, CP017183_1_813